One subsystem of AGORA 1.03 Neisseria mucosa ATCC 25996, a genome-scale metabolic model of Neisseria mucosa ATCC 25996: 25 reactions and 19 genes.

1. R07384
   CMP + 2 proton + Plasmenylethanolamine <-> 1-Alkenyl-2-acylglycerol + CDP-ethanolamine(1-)  (cytosol)
   Genes: g.2185.peg.418

2. Ethanolamine ammonia-lyase, EC 4.3.1.7
   Ethanolamine -> acetaldehyde + Ammonium  (cytosol)
   Genes: g.2185.peg.2230

3. Ethanolamine phosphorylase
   Ethanolamine + hydrogenphosphate -> (2-Aminoethyl)phosphonate + Hydrogen peroxide  (cytosol)
   Genes: g.2185.peg.361

4. glucosamine-1-phosphate N-acetyltransferase, EC 2.3.1.157, 2.3.1.4
   Acetyl-CoA + D-Glucosamine 1-phosphate -> N-Acetyl-D-glucosamine 1-phosphate + Coenzyme A + proton  (cytosol)
   Genes: 546266.6.peg.1632

5. glutamine synthetase (uaaAgld), EC 6.3.1.2
   ATP + Ammonium + Undecaprenyl-diphospho-N-acetylmuramoyl-(N-acetylglucosamine)-L-alanyl-D-glutamyl-L-lysyl-D-alanyl-D-alanine -> ADP + proton + hydrogenphosphate + Undecaprenyl-diphospho-N-acetylmuramoyl-(N-acetylglucosamine)-L-alanyl-D-glutaminyl-L-lysyl-D-alanyl-D-alanine  (cytosol)
   Genes: g.2185.peg.2341

6. Hexadecanoyl(palmitoyl)-glycerol-3-phosphate O-acyltransferase
   Glycerol 3-phosphate + fa6coa,Iso-C16:0 CoA Isohexadecanoyl-CoA <-> 1-hexadecanoyl-sn-glycerol 3-phosphate + Coenzyme A  (cytosol)
   Genes: g.2185.peg.1457 and g.2185.peg.686

7. phosphoglucosamine mutase, EC 5.4.2.10
   D-Glucosamine 1-phosphate <-> D-Glucosamine 6-phosphate  (cytosol)
   Genes: 546266.6.peg.1791

8. Stearoyl-glycerol-3-phosphate O-acyltransferase
   Glycerol 3-phosphate + Stearoyl-CoA (n-C18:0CoA) -> 1-octadecanoyl-sn-glycerol 3-phosphate + Coenzyme A  (cytosol)
   Genes: g.2185.peg.686 and g.2185.peg.1457

9. Tetradecanoyl-CoA(myristoyl)-glycerol-3-phosphate O-acyltransferase
   Glycerol 3-phosphate + Tetradecanoyl-CoA (n-C14:0CoA) <-> 1-tetradecanoyl-sn-glycerol 3-phosphate + Coenzyme A  (cytosol)
   Genes: g.2185.peg.686 and g.2185.peg.1457

10. DTDP-4-Dehydrorhamnose 3, 5-Epimerase, EC 5.1.3.13
   dTDP-4-dehydro-6-deoxy-alpha-D-glucose(2-) -> dTDP-4-dehydro-6-deoxy-L-mannose(2-)  (cytosol)
   Genes: g.2185.peg.1211

11. UDP-N-acetylenolpyruvoylglucosamine reductase, EC 1.3.1.98
   proton + Nicotinamide adenine dinucleotide phosphate - reduced + UDP-N-acetyl-3-O-(1-carboxyvinyl)-D-glucosamine -> Nicotinamide adenine dinucleotide phosphate + UDP-N-acetylmuramate  (cytosol)
   Genes: g.2185.peg.2674

12. UDP-N-acetylmuramoyl-L-alanine synthetase, EC 6.3.2.8
   L-alanine + ATP + UDP-N-acetylmuramate -> ADP + proton + hydrogenphosphate + UDP-N-acetylmuramoyl-L-alanine  (cytosol)
   Genes: g.2185.peg.608

13. UDP-N-acetylmuramoyl-L-alanyl-D-glutamate synthetase, EC 6.3.2.9
   ATP + D-Glutamate + UDP-N-acetylmuramoyl-L-alanine -> ADP + proton + hydrogenphosphate + UDP-N-acetylmuramoyl-L-alanyl-D-glutamate  (cytosol)
   Genes: g.2185.peg.252

14. UDP-N-acetylmuramoyl-L-alanyl-D-glutamyl-meso-2,6-diaminopimelate synthetase, EC 6.3.2.13
   meso-2,6-Diaminoheptanedioate + ATP + UDP-N-acetylmuramoyl-L-alanyl-D-glutamate -> ADP + proton + hydrogenphosphate + UDP-N-acetylmuramoyl-L-alanyl-D-gamma-glutamyl-meso-2,6-diaminopimelate  (cytosol)
   Genes: g.2185.peg.48

15. UDP-N-acetylmuramoyl-L-alanyl-D-glutamyl-meso-2,6-diaminopimeloyl-D-alanyl-D-alanine synthetase, EC 6.3.2.10
   D-Alanyl-D-alanine + ATP + UDP-N-acetylmuramoyl-L-alanyl-D-gamma-glutamyl-meso-2,6-diaminopimelate -> ADP + proton + hydrogenphosphate + UDP-N-acetylmuramoyl-L-alanyl-D-glutamyl-meso-2,6-diaminopimeloyl-D-alanyl-D-alanine  (cytosol)
   Genes: g.2185.peg.701

16. phospho-N-acetylmuramoyl-pentapeptide-transferase (meso-2,6-diaminopimelate), EC 2.7.8.13
   Undecaprenyl phosphate + UDP-N-acetylmuramoyl-L-alanyl-D-glutamyl-meso-2,6-diaminopimeloyl-D-alanyl-D-alanine -> Undecaprenyl-diphospho-N-acetylmuramoyl-L-alanyl-D-glutamyl-meso-2,6-diaminopimeloyl-D-alanyl-D-alanine + UMP  (cytosol)
   Genes: g.2185.peg.418

17. UDP-N-acetylglucosamine-N-acetylmuramyl-(pentapeptide)pyrophosphoryl-undecaprenol N-acetylglucosamine transferase, EC 2.4.1.227
   UDP-N-acetyl-alpha-D-glucosamine(2-) + Undecaprenyl-diphospho-N-acetylmuramoyl-L-alanyl-D-glutamyl-meso-2,6-diaminopimeloyl-D-alanyl-D-alanine -> proton + Undecaprenyl-diphospho-N-acetylmuramoyl-(N-acetylglucosamine)-L-ala-D-glu-meso-2,6-diaminopimeloyl-D-ala-D-ala + UDP  (cytosol)
   Genes: g.2185.peg.531

18. glutamine synthetase (uaagmda), EC 6.3.1.2
   ATP + Ammonium + Undecaprenyl-diphospho-N-acetylmuramoyl-(N-acetylglucosamine)-L-ala-D-glu-meso-2,6-diaminopimeloyl-D-ala-D-ala -> ADP + proton + hydrogenphosphate + Undecaprenyl-diphospho-N-acetylmuramoyl-(N-acetylglucosamine)-L-alanyl-D-glutaminyl-meso-2,6-diaminopimeloyl-D-alanyl-D-alanine  (cytosol)
   Genes: g.2185.peg.2341

19. Peptidoglycan subunit synthesis
   Peptidoglycan polymer (n-1 subunits) + proton + Undecaprenyl-diphospho-N-acetylmuramoyl-(N-acetylglucosamine)-L-ala-D-glu-meso-2,6-diaminopimeloyl-D-ala-D-ala -> Peptidoglycan polymer (n subunits) + carbon dioxide + Undecaprenyl diphosphate  (cytosol)
   Genes: g.2185.peg.1758

20. undecaprenyl-diphosphatase
   Water + Undecaprenyl diphosphate -> proton + hydrogenphosphate + Undecaprenyl phosphate  (cytosol)
   Genes: g.2185.peg.1600

21. phospho-N-acetylmuramoyl-pentapeptide-transferase (gamma-glutamate), EC 2.7.8.13
   UDP-N-acetylmuramoyl-L-alanyl-gamma-D-glutamyl-L-lysyl-D-alanyl-D-alanine + Undecaprenyl phosphate -> Undecaprenyl-diphospho-N-acetylmuramoyl-L-alanyl-gamma-D-glutamyl-L-lysyl-D-alanyl-D-alanine + UMP  (cytosol)
   Genes: g.2185.peg.418

22. UDP-N-acetylglucosamine-N-acetylmuramyl-(pentapeptide)pyrophosphoryl-undecaprenol N-acetylglucosamine transferase, EC 2.4.1.227
   Undecaprenyl-diphospho-N-acetylmuramoyl-L-alanyl-gamma-D-glutamyl-L-lysyl-D-alanyl-D-alanine + UDP-N-acetyl-alpha-D-glucosamine(2-) -> proton + Undecaprenyl-diphospho-N-acetylmuramoyl-(N-acetylglucosamine)-L-alanyl-gamma-D-glutamyl-L-lysyl-D-alanyl-D-alanine + UDP  (cytosol)
   Genes: g.2185.peg.531

23. glutamine synthetase (uaaGgla), EC 6.3.1.2, 6.3.5.-
   ATP + Ammonium + Undecaprenyl-diphospho-N-acetylmuramoyl-(N-acetylglucosamine)-L-alanyl-gamma-D-glutamyl-L-lysyl-D-alanyl-D-alanine -> ADP + proton + hydrogenphosphate + Undecaprenyl-diphospho-N-acetylmuramoyl-(N-acetylglucosamine)-L-alanyl-D-isoglutaminyl-L-lysyl-D-alanyl-D-alanine  (cytosol)
   Genes: g.2185.peg.2341

24. Undecaprenyl diphosphate synthase, EC 2.5.1, 2.5.1.31, 2.5.1.
   Farnesyl diphosphate + 8 Isopentenyl diphosphate -> 8 Diphosphate + Undecaprenyl diphosphate  (cytosol)
   Genes: g.2185.peg.2078

25. URFGTT, EC 2.1.1.163, 2.1.1.201
   2-Octaprenyl-6-methoxy-1,4-benzoquinone + S-Adenosyl-L-methionine -> 2-Octaprenyl-3-methyl-6-methoxy-1,4-benzoquinone + S-Adenosyl-L-homocysteine + proton  (cytosol)
   Genes: g.2185.peg.362

Subsystem: Cell wall biosynthesis